One subsystem of Path2Models BMID000000141942, a genome-scale metabolic model of Xanthomonas campestris pv. campestris (strain 8004): 6 reactions and 10 genes.
The model assigns no subsystems; reactions are grouped by the KEGG pathway of their KEGG reaction, so a group may be only a fragment of its pathway. Arrows are two-way because the pipeline did not curate directions.

reaction | equation | compartment | EC | gene rule | PMID
R03898 | H2O + citraconate(2-) ⇌ D-erythro-3-methylmalate(2-) | intracellular | 4.2.1.35 | XC_0833 or XC_0834 | -
(2R,3S)-3-methylmalate:NAD+ oxidoreductase | NADH(2-) + CO(2) + 2-oxobutanoate ⇌ D-erythro-3-methylmalate(2-) + NAD(+) | intracellular | 1.1.1.85, 1.1.1.n5 | XC_0836 | -
(R)-2-Methylmalate hydro-lyase | H2O + citraconate(2-) ⇌ D-citramalate(2-) | intracellular | 4.2.1.35 | XC_0833 or XC_0834 | -
pyruvate:pyruvate acetaldehydetransferase (decarboxylating) | H(+) + 2 pyruvate ⇌ CO(2) + 2-acetyllactate | intracellular | 2.2.1.6, 4.1.3.18 | XC_0839 or XC_0840 or MetaCyc_GCQG_837_MONOMER or MetaCyc_GCQG_838_MONOMER | -
4-hydroxy-4-methyl-2-oxoglutarate pyruvate-lyase (pyruvate-forming) | 2 pyruvate ⇌ 4-hydroxy-4-methyl-2-oxoglutarate(2-) | intracellular | 4.1.3.17 | XC_4119 | -
Itaconate:CoA ligase (ADP-forming) | CoA + itaconate(2-) + ATP ⇌ itaconyl-CoA(5-) + ADP + phosphate | intracellular | 6.2.1.5 | XC_1063 or XC_1064 | -

Subsystem: C5-Branched dibasic acid metabolism